One subsystem of Path2Models BMID000000140369, a genome-scale metabolic model of Photobacterium profundum SS9: 21 reactions and 36 genes.
The model assigns no subsystems; reactions are grouped by the KEGG pathway of their KEGG reaction, so a group may be only a fragment of its pathway. Arrows are two-way because the pipeline did not curate directions.

- H(+) + crotonoyl-CoA(4-) + FADH2 <=> H(+) + butanoyl-CoA + FAD in the intracellular. Butanoyl-CoA:oxygen 2-oxidoreductase (EC 1.3.3.6, 1.3.8.1, 1.3.8.7, 1.3.99.-, 1.3.99.2, 1.3.99.3), encoded by PBPRA2915.
- H(+) + NADH(2-) + butanoyl-CoA <=> butanal + CoA + NAD(+) in the intracellular. butanal:NAD+ oxidoreductase (CoA-acylating) (EC 1.2.1.10, 1.2.1.57), encoded by PBPRA1103.
- H(+) + NADH(2-) + butanal <=> butan-1-ol + NAD(+) in the intracellular. R03544 (EC 1.1.1.-), encoded by PBPRA2418 or PBPRB0860.
- H(+) + butanal + NADPH <=> butan-1-ol + NADP(+) in the intracellular. R03545 (EC 1.1.1.-), encoded by PBPRA2418 or PBPRB0860.
- 2 H(+) + succinate(2-) + NADPH <=> 4-oxobutanoate + H2O + NADP(+) in the intracellular. Succinate-semialdehyde:NADP+ oxidoreductase (EC 1.2.1.16, 1.2.1.79), encoded by PBPRB0638.
- H(+) + acetoacetyl-CoA(4-) + NADPH <=> (R)-3-hydroxybutanoyl-CoA(4-) + NADP(+) in the intracellular. (R)-3-Hydroxybutanoyl-CoA:NADP+ oxidoreductase (EC 1.1.1.36), encoded by PBPRB0350 or PBPRB1841.
- (R)-3-hydroxybutanoyl-CoA(4-) <=> (S)-3-hydroxybutanoyl-CoA(4-) in the intracellular. (S)-3-Hydroxybutanoyl-CoA 3-epimerase (EC 5.1.2.3), encoded by PBPRA0064 or PBPRA0962.
- H(+) + NADH(2-) + acetoacetyl-CoA(4-) <=> (S)-3-hydroxybutanoyl-CoA(4-) + NAD(+) in the intracellular. (S)-3-Hydroxybutanoyl-CoA:NAD+ oxidoreductase (EC 1.1.1.157, 1.1.1.211, 1.1.1.35), encoded by PBPRA0064 or PBPRA0962.
- H2O + crotonoyl-CoA(4-) <=> (S)-3-hydroxybutanoyl-CoA(4-) in the intracellular. (S)-3-Hydroxybutanoyl-CoA hydro-lyase (EC 4.2.1.-, 4.2.1.116, 4.2.1.17, 4.2.1.55), encoded by PBPRA0064 or PBPRA0962.
- H(+) + acetoacetyl-CoA(4-) + NADPH <=> (S)-3-hydroxybutanoyl-CoA(4-) + NADP(+) in the intracellular. (S)-3-Hydroxybutanoyl-CoA:NADP+ oxidoreductase (EC 1.1.1.157, 1.1.1.35), encoded by PBPRA0064 or PBPRA0962.
- 2 H(+) + NADH(2-) + succinate(2-) <=> 4-oxobutanoate + H2O + NAD(+) in the intracellular. Succinate-semialdehyde:NAD+ oxidoreductase (EC 1.2.1.16, 1.2.1.24), encoded by PBPRB0638.
- H(+) + NADH(2-) + crotonoyl-CoA(4-) <=> butanoyl-CoA + NAD(+) in the intracellular. Butanoyl-CoA:(acceptor) 2,3-oxidoreductase (EC 1.3.1.44, 1.3.8.1, 1.3.99.2), encoded by PBPRA2915.
- CoA + poly(3-hydroxybutyrate) <=> (R)-3-hydroxybutanoyl-CoA(4-) in the intracellular. R04254 (EC 2.3.1.-), encoded by PBPRB0352 or PBPRB1838.
- CoA + acetoacetyl-CoA(4-) <=> 2 acetyl-CoA(4-) in the intracellular. Acetyl-CoA:acetyl-CoA C-acetyltransferase (EC 2.3.1.16, 2.3.1.9), encoded by PBPRB1112 or PBPRB1840.
- acetoacetate + acetyl-CoA(4-) <=> (3S)-3-hydroxy-3-methylglutaryl-CoA(5-) in the intracellular. (S)-3-hydroxy-3-methylglutaryl-CoA acetoacetate-lyase (acetyl-CoA-forming) (EC 4.1.3.4), encoded by PBPRB1119.
- CoA + pyruvate <=> acetyl-CoA(4-) + formate in the intracellular. Acetyl-CoA:formate C-acetyltransferase (EC 1.97.1.4, 2.3.1.54), encoded by PBPRA2750 or PBPRA0271 or PBPRA3194 or PBPRA3195 or PBPRA3196 or PBPRB1094 or PBPRB1095 or PBPRB1096.
- H(+) + CO(2) + reduced ferredoxin + acetyl-CoA(4-) <=> CoA + oxidized ferredoxin + pyruvate in the intracellular. pyruvate:ferredoxin 2-oxidoreductase (CoA-acetylating) (EC 1.2.7.-, 1.2.7.1), encoded by PBPRA0271 or PBPRA2750 or PBPRA3194 or PBPRA3195 or PBPRA3196 or PBPRB1094 or PBPRB1095 or PBPRB1096 or PBPRA1988.
- H(+) + 2 pyruvate <=> CO(2) + 2-acetyllactate in the intracellular. pyruvate:pyruvate acetaldehydetransferase (decarboxylating) (EC 2.2.1.6, 4.1.3.18), encoded by PBPRA0425 or PBPRA0426 or PBPRA3593.
- H(+) + L-glutamate <=> CO(2) + 4-aminobutanoate in the intracellular. L-glutamate 1-carboxy-lyase (4-aminobutanoate-forming) (EC 4.1.1.15, 4.1.1.19), encoded by PBPRA1498.
- diphosphate(3-) + acetoacetyl-CoA(4-) + AMP <=> CoA + acetoacetate + ATP in the intracellular. Acetoacetate:CoA ligase (AMP-forming) (EC 6.2.1.16), encoded by PBPRB1168.
- succinate(2-) + Ubiquinone <=> Ubiquinol + fumarate(2-) in the intracellular. Succinate:ubiquinone oxidoreductase (EC 1.3.5.1), encoded by PBPRA1044 or PBPRA1045 or PBPRA1046 or PBPRA1047 or PBPRA3378 or PBPRA3379 or PBPRA3380 or PBPRA3381.

Genes: PBPRA2915, PBPRA0064, PBPRA0962, PBPRB1112, PBPRB1840, PBPRB1119, PBPRB0638, PBPRA1498, PBPRA0425, PBPRA0426, PBPRA3593, PBPRA2750, PBPRA0271, PBPRA3194, PBPRA3195, PBPRA3196, PBPRB1094, PBPRB1095, PBPRB1096, PBPRB0350, PBPRB1841, PBPRB1168, PBPRB0352, PBPRB1838, PBPRA1103, PBPRA2418, PBPRB0860, PBPRA1988, PBPRA1044, PBPRA1045, PBPRA1046, PBPRA1047, PBPRA3378, PBPRA3379, PBPRA3380, PBPRA3381

Subsystem: Butanoate metabolism